Phenylalanine metabolism in Geobacillus sp. GHH01
Subsystem of Path2Models BMID000000142186, a genome-scale metabolic model of Geobacillus sp. GHH01. It holds 19 reactions and 25 genes.
The model assigns no subsystems; reactions are grouped by the KEGG pathway of their KEGG reaction, so a group may be only a fragment of its pathway. Arrows are two-way because the pipeline did not curate directions.

1. R02601 (MNXR3976_i), EC 4.2.1.-, 4.2.1.80
   H2O + 2-Hydroxy-2,4-pentadienoate <-> 4-hydroxy-2-oxopentanoate  (intracellular)
   Genes: GHH_c14820

2. 4-hydroxy-2-oxopentanoate pyruvate-lyase (acetaldehyde-forming) (MNXR2997_i), EC 4.1.3.39
   pyruvate + acetaldehyde <-> 4-hydroxy-2-oxopentanoate  (intracellular)
   Genes: GHH_c14840

3. L-Phenylalanine:2-oxoglutarate aminotransferase (MNXR32168_i), EC 2.6.1.1, 2.6.1.24, 2.6.1.42, 2.6.1.5, 2.6.1.57, 2.6.1.58, 2.6.1.60, 2.6.1.7, 2.6.1.9
   2-oxoglutarate + L-phenylalanine <-> keto-phenylpyruvate + L-glutamate  (intracellular)
   Genes: GHH_c22870 or GHH_c22620

4. D-Phenylalanine:2-oxoglutarate aminotransferase (MNXR14849_i), EC 2.6.1.21
   2-oxoglutarate + D-phenylalanine zwitterion <-> keto-phenylpyruvate + D-glutamate  (intracellular)
   Genes: GHH_c06250

5. D-phenylalanine:acceptor oxidoreductase (deaminating) (MNXR59246_i), EC 1.4.99.1
   H2O + D-phenylalanine zwitterion + an oxidized electron acceptor <-> NH4(+) + keto-phenylpyruvate + AH2  (intracellular)
   Genes: GHH_c13810

6. Phenethylamine:oxygen oxidoreductase (deaminating) (MNXR4149_i), EC 1.4.3.21, 1.4.3.22, 1.4.3.4, 1.4.3.6
   H2O + dioxygen + phenylethylamine <-> NH4(+) + hydrogen peroxide + phenylacetaldehyde  (intracellular)
   Genes: GHH_c03180

7. L-phenylalanine:NAD+ oxidoreductase (deaminating) (MNXR7121_i), EC 1.4.1.20, 1.4.1.9
   H2O + NAD(+) + L-phenylalanine <-> H(+) + NADH(2-) + NH4(+) + keto-phenylpyruvate  (intracellular)
   Genes: GHH_c22620 or GHH_c22870

8. (2E)-3-(3-hydroxyphenyl)prop-2-enoate,NADH:oxygen oxidoreductase (2-hydroxylating) (MNXR156_i), EC 1.14.13.127
   H(+) + NADH(2-) + 3-coumarate + dioxygen <-> 2,3-dihydroxy-trans-cinnamate + H2O + NAD(+)  (intracellular)
   Genes: GHH_c14760 or GHH_c14970

9. 3-(3-hydroxyphenyl)propanoate,NADH:oxygen oxidoreductase (2-hydroxylating) (MNXR162_i), EC 1.14.13.127
   H2O + NAD(+) + 3-(2,3-dihydroxyphenyl)propanoate <-> H(+) + NADH(2-) + 3-(3-hydroxyphenyl)propanoate + dioxygen  (intracellular)
   Genes: GHH_c14760 or GHH_c14970

10. (S)-3-hydroxyacyl-CoA:NAD+ oxidoreductase (MNXR60328_i), EC 1.1.1.157, 1.1.1.35
   H(+) + NADH(2-) + 3-oxoadipyl-CoA(5-) <-> 3-hydroxyadipyl-CoA + NAD(+)  (intracellular)
   Genes: GHH_c03770 or GHH_c12430 or GHH_c14650 or GHH_c20790 or GHH_c34910

11. (3S)-3-hydroxyacyl-CoA hydro-lyase (MNXR60329_i), EC 4.2.1.17
   H2O + 2,3-didehydroadipoyl-CoA <-> 3-hydroxyadipyl-CoA  (intracellular)
   Genes: GHH_c20820

12. acetaldehyde:NAD+ oxidoreductase (CoA-acetylating) (MNXR353_i), EC 1.2.1.10
   H(+) + NADH(2-) + acetyl-CoA(4-) <-> CoA + acetaldehyde + NAD(+)  (intracellular)
   Genes: GHH_c14830

13. L-Phenylalanine:oxygen 2-oxidoreductase (decarboxylating) (MNXR59176_i), EC 1.11.1.21, 1.11.1.7
   dioxygen + L-phenylalanine <-> CO(2) + 2-phenylacetamide  (intracellular)
   Genes: GHH_c17090 or GHH_c17400

14. phenylacetyl-CoA:oxygen oxidoreductase (1,2-epoxidizing) (MNXR19040_i), EC 1.14.13.149
   H2O + 2-(1,2-epoxy-1,2-dihydrophenyl)acetyl-CoA + NADP(+) <-> H(+) + dioxygen + phenylacetyl-CoA(4-) + NADPH  (intracellular)
   Genes: GHH_c20840 or GHH_c20850 or GHH_c20860 or GHH_c20870

15. L-Phenylalanine:oxygen oxidoreductase (deaminating) (MNXR10200_i), EC 1.4.3.2
   H2O + dioxygen + L-phenylalanine <-> NH4(+) + keto-phenylpyruvate + hydrogen peroxide  (intracellular)
   Genes: GHH_c22620 or GHH_c22870

16. L-phenylalanine:pyruvate aminotransferase (MNXR8072_i), EC 2.6.1.58
   pyruvate + L-phenylalanine <-> keto-phenylpyruvate + L-alanine zwitterion  (intracellular)
   Genes: GHH_c22620 or GHH_c22870

17. Phenylacetate:CoA ligase (MNXR4073_i), EC 6.2.1.-, 6.2.1.30
   diphosphate(3-) + AMP + phenylacetyl-CoA(4-) <-> CoA + ATP + phenylacetate  (intracellular)
   Genes: GHH_c14960

18. 2-(1,2-epoxy-1,2-dihydrophenyl)acetyl-CoA isomerase (MNXR19039_i), EC 5.3.3.18
   oxepin-CoA <-> 2-(1,2-epoxy-1,2-dihydrophenyl)acetyl-CoA  (intracellular)
   Genes: GHH_c16930 or GHH_c20810

19. R09839 (MNXR61240_i)
   CoA + 3-oxo-5,6-dehydrosuberyl-CoA <-> acetyl-CoA(4-) + 2,3-didehydroadipoyl-CoA  (intracellular)
   Genes: GHH_c16930 or GHH_c20810